1235997.0 (lanl/friendlyNets): Reactions with no subsystem (part 1 of 2)
Organism: Hydrobacter penzbergensis
273 reactions and 196 genes.

reaction | equation | compartment | EC | gene rule | PMID
FACOAL160(ISO) | fa6 + ATP + CoA => AMP + fa6coa + PPi | cytosol | 6.2.1.3 | SDX48971.1 | -
isohexadecanoyl-1-acylglycerol-3-phosphate O-acyltransferase | 1-isohexadecanoyl-sn-glycerol 3-phosphate + fa6coa => CoA + H+ + 1,2-diisohexadecanoyl-sn-glycerol 3-phosphate | cytosol | 2.3.1.51 | SDW10292.1 | -
isohexadecanoyl-phosphatidate cytidylyltransferase | 1,2-diisohexadecanoyl-sn-glycerol 3-phosphate + CTP => PPi + H+ + CDP-1,2-diisohexadecanoylglycerol | cytosol | 2.7.7.41 | SDX48364.1 | -
isohexadecanoyl-CDPdiacylglycerol-serine O-phosphatidyltransferase | CDP-1,2-diisohexadecanoylglycerol + L-Serine => Diisohexadecanoylphosphatidylserine + CMP + 2 H+ | cytosol | 2.7.8.8 | SDW23220.1 | -
isohexadecanoyl-phosphatidylserine decarboxylase | 2 H+ + Diisohexadecanoylphosphatidylserine => Diisohexadecanoylphosphatidylethanolamine + CO2 | cytosol | 4.1.1.65 | SDX48342.1 | -
[Acyl-carrier-protein] acetyltransferase | Myristoyl-ACP + CoA <=> Myristoyl-CoA + ACP | cytosol | - | SDW35081.1 | -
myristoyl-1-acylglycerol-3-phosphate O-acyltransferase | H+ + Myristoyl-CoA + 1-tetradecanoyl-sn-glycerol 3-phosphate => CoA + 1,2-ditetradecanoyl-sn-glycerol 3-phosphate | cytosol | 2.3.1.51 | SDW10292.1 | -
CDP-diacylglycerol synthetase (n-C14:0) | CTP + 1,2-ditetradecanoyl-sn-glycerol 3-phosphate => PPi + H+ + CDP-1,2-ditetradecanoylglycerol | cytosol | 2.7.7.41 | SDX48364.1 | -
Phosphatidylserine syntase (n-C14:0) | CDP-1,2-ditetradecanoylglycerol + L-Serine => phosphatidylserine ditetradecanoyl + CMP + 2 H+ | cytosol | 2.7.8.8 | SDW23220.1 | -
Phosphatidylserine decarboxylase (n-C14:0) | 2 H+ + phosphatidylserine ditetradecanoyl => phosphatidylethanolamine ditetradecanoyl + CO2 | cytosol | 4.1.1.65 | SDX48342.1 | -
stearyl-ACP:[acyl-carrier-protein] transferase | Octodecanoyl-ACP + CoA + H+ <=> strcoa + ACP | cytosol | 2.3.1.3 | SDW35081.1 | -
stearoyl-1-acylglycerol-3-phosphate O-acyltransferase | 1-octadecanoyl-sn-glycerol 3-phosphate + H+ + strcoa => 1,2-dioctadecanoyl-sn-glycerol 3-phosphate + CoA | cytosol | 2.3.1.51 | SDW10292.1 | -
CDP-diacylglycerol synthetase (n-C18:0) | CTP + 1,2-dioctadecanoyl-sn-glycerol 3-phosphate => CDP-1,2-dioctadecanoylglycerol + PPi + H+ | cytosol | 2.7.7.41 | SDX48364.1 | -
Phosphatidylserine syntase (n-C18:0) | L-Serine + CDP-1,2-dioctadecanoylglycerol => CMP + 2 H+ + phosphatidylserine dioctadecanoyl | cytosol | 2.7.8.8 | SDW23220.1 | -
Phosphatidylserine decarboxylase (n-C18:0) | phosphatidylserine dioctadecanoyl + 2 H+ => phosphatidylethanolamine dioctadecanoyl + CO2 | cytosol | 4.1.1.65 | SDX48342.1 | -
biomass | 0.00280616 Spermidine + 0.00280616 Zn2+ + 0.0250106 core oligosaccharide lipid A + 0.00280616 Ca2+ + 0.0311453 Stearoylcardiolipin (B. subtilis) + 0.00280616 Calomide + 0.00280616 Tetrahydrofolate + 0.00280616 Ubiquinone-8 + 0.00280616 Heme + 0.00280616 Fe2+ + 0.0250106 Peptidoglycan polymer (n subunits) + 0.00280616 Menaquinone 8 + 0.00280616 Riboflavin + 0.00280616 NAD + 0.00280616 Siroheme + 40.1102 ATP + 0.219088 L-Glutamate + 0.0908319 UTP + 0.00280616 FMN + 0.00280616 CoA + 0.0311453 phosphatidylethanolamine dioctadecanoyl + 0.0311453 Phosphatidylglycerol dioctadecanoyl + 0.00280616 Sulfate + 0.427934 L-Alanine + DNA replication + 0.00280616 Mn2+ + 0.211073 L-Threonine + 0.00280616 10-Formyltetrahydrofolate + 0.00280616 Pyridoxal phosphate + 0.00280616 BIOT + 0.00280616 ACP + 0.246697 L-Arginine + 0.00280616 S-Adenosyl-L-methionine + 0.0157642 TTP + Protein biosynthesis + 0.135407 GTP + 0.375389 L-Leucine + 0.00280616 GSH + 0.00280616 Co2+ + 0.00280616 Cu2+ + 0.200831 L-Aspartate + 0.184355 L-Proline + 0.0841036 CTP + 0.00280616 2-Demethylmenaquinone 8 + 0.241799 L-Isoleucine + 0.219088 L-Glutamine + 0.00280616 NADP + 0.00280616 5-Methyltetrahydrofolate + 0.50987 Glycine + 0.154519 L-Phenylalanine + RNA transcription + 0.00280616 Putrescine + 0.0162769 dCTP + 0.200831 L-Asparagine + 0.127801 L-Methionine + 0.00280616 UDP-N-acetylglucosamine + 0.0157642 dATP + 0.00280616 Cl- + 0.352233 L-Valine + 0.0250106 Bactoprenyl diphosphate + 0.120677 L-Tyrosine + 0.0472019 L-Tryptophan + 0.0162769 dGTP + 0.00280616 fe3 + 0.0761465 L-Cysteine + 0.00280616 TPP + 0.0792636 L-Histidine + 35.5403 H2O + 0.00280616 FAD + 0.179456 L-Serine + 0.00280616 K+ + 0.285438 L-Lysine + 0.00280616 Mg => Biomass + 0.00280616 apo-ACP + 40 ADP + 40 H+ + 0.4846 PPi + 39.9972 Phosphate + 0.00280616 Dimethylbenzimidazole + 0.0250106 Peptidoglycan polymer (n-1 subunits) + 0.00280616 Cobinamide | cytosol | - | - | -
Peptidoglycan subunit synthesis | Peptidoglycan polymer (n-1 subunits) + Undecaprenyl-diphospho-N-acetylmuramoyl--N-acetylglucosamine-L-ala-D-glu-meso-2-6-diaminopimeloyl-D-ala-D-ala <=> Bactoprenyl diphosphate + Peptidoglycan polymer (n subunits) | cytosol | - | SDW09658.1 | -
Phosphatidylglycerol synthase (n-C18:0) | Glycerol-3-phosphate + CDP-1,2-dioctadecanoylglycerol => CMP + Phosphatidylglycerophosphate dioctadecanoyl | cytosol | 2.7.8.5 | - | -
phosphatidylglycerol phosphate phosphatase (n-C18:0) | Phosphatidylglycerophosphate dioctadecanoyl + H2O => Phosphatidylglycerol dioctadecanoyl + Phosphate + H+ | cytosol | 3.1.3.27 | SDX58468.1 | -
stearoyl-cardiolipin synthase | 2 Phosphatidylglycerol dioctadecanoyl => Glycerol + Stearoylcardiolipin (B. subtilis) | cytosol | - | - | -
acyl-[acyl-carrier-protein] synthetase  (n-C16:1) | hexadecenoate + ATP + ACP => Hexadecenoyl-ACP + PPi + AMP + 2 H+ | cytosol | 6.2.1.20 | SDW37897.1 | -
1-hexadec-7-enoyl-sn-glycerol 3-phosphate O-acyltransferase (n-C16:1) | 1-hexadec-9-enoyl-sn-glycerol 3-phosphate + H+ + Hexadecenoyl-ACP => ACP + 1,2-dihexadec-9-enoyl-sn-glycerol 3-phosphate | cytosol | 2.3.1.51 | SDW10292.1 | -
laurate-[acyl-carrier-protein] ligase | ddca + ATP + ACP => PPi + AMP + H+ + Dodecanoyl-ACP | cytosol | 6.2.1.20 | SDW37897.1 | -
1-tetradecanoyl-sn-glycerol 3-phosphate O-acyltransferase (n-C12:0) | 1-dodecanoyl-sn-glycerol 3-phosphate + H+ + Dodecanoyl-ACP => 1,2-didodecanoyl-sn-glycerol 3-phosphate + ACP | cytosol | 2.3.1.51 | SDW10292.1 | -
acyl-[acyl-carrier-protein] synthetase  (n-C14:1) | tetradecenoate + ATP + ACP => PPi + AMP + 2 H+ + Tetradecenoyl-ACP | cytosol | 6.2.1.20 | SDW37897.1 | -
1-tetradec-7-enoyl-sn-glycerol 3-phosphate O-acyltransferase (n-C14:1) | Tetradecenoyl-ACP + 1-tetradec-7-enoyl-sn-glycerol 3-phosphate + H+ => ACP + 1,2-ditetradec-7-enoyl-sn-glycerol 3-phosphate | cytosol | 2.3.1.51 | SDW10292.1 | -
CDP-diacylglycerol synthetase (n-C14:1) | CTP + 1,2-ditetradec-7-enoyl-sn-glycerol 3-phosphate => CDP-1,2-ditetradec-7-enoylglycerol + PPi + H+ | cytosol | 2.7.7.41 | SDX48364.1 | -
Phosphatidylserine syntase (n-C14:1) | L-Serine + CDP-1,2-ditetradec-7-enoylglycerol => CMP + 2 H+ + phosphatidylserine ditetradec-7-enoyl | cytosol | 2.7.8.8 | SDW23220.1 | -
Phosphatidylserine decarboxylase (n-C14:1) | phosphatidylserine ditetradec-7-enoyl + 2 H+ => phosphatidylethanolamine ditetradec-7-enoyl + CO2 | cytosol | 4.1.1.65 | SDX48342.1 | -
glycerol-3-phosphate acyltransferase (C14:1) | 2 H+ + Glycerol-3-phosphate + Tetradecenoyl-ACP => ACP + 1-tetradec-7-enoyl-sn-glycerol 3-phosphate | cytosol | 2.3.1.15 | SDW37897.1 | -
CDP-diacylglycerol synthetase (n-C12:0) | CTP + 1,2-didodecanoyl-sn-glycerol 3-phosphate => CDP-1,2-didodecanoylglycerol + PPi + H+ | cytosol | 2.7.7.41 | SDX48364.1 | -
Phosphatidylserine syntase (n-C12:0) | L-Serine + CDP-1,2-didodecanoylglycerol => CMP + 2 H+ + phosphatidylserine didodecanoyl | cytosol | 2.7.8.8 | SDW23220.1 | -
Phosphatidylserine decarboxylase (n-C12:0) | phosphatidylserine didodecanoyl + 2 H+ => phosphatidylethanolamine didodecanoyl + CO2 | cytosol | 4.1.1.65 | SDX48342.1 | -
glycerol-3-phosphate acyltransferase (C12:0) | Glycerol-3-phosphate + Dodecanoyl-ACP => ACP + 1-dodecanoyl-sn-glycerol 3-phosphate | cytosol | 2.3.1.15 | SDW37897.1 | -
CDP-diacylglycerol synthetase (n-C16:1) | 1,2-dihexadec-9-enoyl-sn-glycerol 3-phosphate + CTP => PPi + H+ + CDP-1,2-dihexadec-9-enoylglycerol | cytosol | 2.7.7.41 | SDX48364.1 | -
Phosphatidylserine syntase (n-C16:1) | CDP-1,2-dihexadec-9-enoylglycerol + L-Serine => phosphatidylserine dihexadec-9-enoyl + CMP + 2 H+ | cytosol | 2.7.8.8 | SDW23220.1 | -
Phosphatidylserine decarboxylase (n-C16:1) | 2 H+ + phosphatidylserine dihexadec-9-enoyl => phosphatidylethanolamine dihexadec-9enoyl + CO2 | cytosol | 4.1.1.65 | SDX48342.1 | -
DNA replication | => DNA replication | cytosol | - | SDW07252.1 or (SDW47116.1 and SDW34650.1 and (SDW52588.1 or SDX61693.1 or SDW60639.1 or SDX44538.1 or SDW45997.1 or SDW46135.1) and SDX50735.1 and SDW81348.1 and SDX13764.1 and (SDX70390.1 or SDW57782.1) and SDW10336.1 and SDW48956.1 and SDX23899.1 and SDW36451.1 and SDX35252.1 and SDW48799.1 and SDX44821.1 and SDW94920.1) | -
isohexadecanoyl-Phosphatidylglycerophosphate phosphohydrolase | Diisohexadecanoylphosphatidylglycerophosphate + H2O => Diisohexadecanoylphosphatidylglycerol + Phosphate + H+ | cytosol | 3.1.3.27 | SDX58468.1 | -
aminopeptidase | gly-asp-L + H2O <=> Glycine + L-Aspartate | cytosol | 3.4.13.18 | SDX60583.1 | -
Gly-Phe aminopeptidase | Gly-Phe + H2O <=> L-Phenylalanine + Glycine | cytosol | 3.4.11.2 | SDX60583.1 | -
aminopeptidase | H2O + L-alanylglycine <=> Glycine + L-Alanine | cytosol | 3.4.13.18 | SDX60583.1 | -
Gly-Try aminopeptidase | Gly-Tyr + H2O <=> L-Tyrosine + Glycine | cytosol | 3.4.11.2 | SDX60583.1 | -
aminopeptidase | Gly-Gln + H2O <=> Glycine + L-Glutamine | cytosol | 3.4.13.18 | SDX60583.1 | -
Gly-Cys aminopeptidase | Gly-Cys + H2O <=> Glycine + L-Cysteine | cytosol | 3.4.11.2 | SDX60583.1 | -
methionyl aminopeptidase | gly-glu-L + H2O <=> L-Glutamate + Glycine | cytosol | - | SDX60583.1 | -
10-Formyltetrahydrofolate:L-glutamate ligase (ADP-forming) | 10-Formyltetrahydrofolate + ATP + L-Glutamate => 10-Formyl-THF-L-glutamate + ADP + Phosphate + H+ | cytosol | 6.3.2.12, 6.3.2.17 | SDW05383.1 and SDW05383.1 | -
methionyl aminopeptidase | H2O + ala-L-glu-L <=> L-Glutamate + L-Alanine | cytosol | - | SDX60583.1 | -
gamma-glutamyltranspeptidase family protein | L-Glutamate + H+ + L-3-Cyanoalanine => gamma-Glutamyl-3-aminopropiononitrile + H2O + CO2 | cytosol | 2.3.2.2 | SDW11605.1 | -
methionyl aminopeptidase | H2O + ala-L-Thr-L <=> L-Threonine + L-Alanine | cytosol | - | SDX60583.1 | -
aminopeptidase | Ala-Gln + H2O <=> L-Alanine + L-Glutamine | cytosol | 3.4.13.18 | SDX60583.1 | -
aminopeptidase | H2O + ala-L-asp-L <=> L-Alanine + L-Aspartate | cytosol | 3.4.13.18 | SDX60583.1 | -
aminopeptidase | Ala-His + H2O <=> L-Alanine + L-Histidine | cytosol | 3.4.13.18 | SDX60583.1 | -
methionyl aminopeptidase | met-L-ala-L + H2O + H+ <=> L-Alanine + L-Methionine | cytosol | - | SDX60583.1 | -
UDP-N-acetylmuramate-alanine ligase | ATP + L-Alanine + UDP-MurNAc => H2O + ADP + Phosphate + UDP-N-acetylmuramoyl-L-alanine | cytosol | - | - | -
L-methionine:thioredoxin-disulfide S-oxidoreductase [L-methionine (R)-S-oxide-forming] | H2O + L-Methionine + trdox <=> L-Methionine (R)-S-oxide + trdrd | cytosol | 1.8.4.14 | SDX63342.1 | -
O3-acetyl-L-serine:thiosulfate 2-amino-2-carboxyethyltransferase (reducing, L-cysteine-forming) | H2S2O3 + trdrd + O-Acetyl-L-serine => Acetate + Sulfite + trdox + H+ + L-Cysteine | cytosol | 2.5.1.47, 2.5.1.49 | SDX36089.1 | -
peptide-methionine:thioredoxin-disulfide S-oxidoreductase | Peptide-L-methionine + H2O + trdox <=> Peptide-L-methionine (R)-S-oxide + trdrd | cytosol | 1.8.4.12 | SDX37943.1 | -
AMP,sulfite:thioredoxin-disulfide oxidoreductase(adenosine-5'-phosphosulfate-forming) | APS + trdrd => AMP + H+ + Sulfite + trdox | cytosol | 1.8.4.10 | SDX35956.1 | -
hydrogen peroxide reductase (thioredoxin) | H2O2 + trdrd => 2 H2O + trdox | cytosol | 1.11.1.- | SDW70024.1 or SDX60977.1 | -
aminopeptidase | H2O + Gly-Met <=> Glycine + L-Methionine | cytosol | 3.4.13.18 | SDX60583.1 | -
Gly-Leu aminopeptidase | Gly-Leu + H2O <=> Glycine + L-Leucine | cytosol | 3.4.11.2 | SDX60583.1 | -
methionyl aminopeptidase | H2O + gly-asn-L <=> Glycine + L-Asparagine | cytosol | - | SDX60583.1 | -
Sulfate adenyltransferase | GTP + Sulfate + H2O + ATP => GDP + APS + Phosphate + PPi + H+ | cytosol | - | SDX36020.1 and SDX35985.1 | -
1-tetradecanoyl-sn-glycerol 3-phosphate O-acyltransferase (n-C14:0) | 1-tetradecanoyl-sn-glycerol 3-phosphate + H+ + Myristoyl-ACP => 1,2-ditetradecanoyl-sn-glycerol 3-phosphate + ACP | cytosol | 2.3.1.51 | SDW10292.1 or SDX21393.1 | -
Lactose galactohydrolase | LACT + H2O <=> Galactose + D-Glucose | cytosol | 3.2.1.108, 3.2.1.23 | SDW34206.1 or SDW34235.1 or SDX21947.1 or SDW72428.1 or SDX22426.1 | -
D-glucose aldose-ketose-isomerase | D-Glucose <=> D-Fructose | cytosol | 5.3.1.5 | SDW39610.1 | -
ATP:D-fructose 6-phosphotransferase | D-Fructose + ATP => ADP + H+ + D-fructose-6-phosphate | cytosol | 2.7.1.1, 2.7.1.4 | SDW19350.1 | -
D-mannose-6-phosphate aldose-ketose-isomerase | D-mannose-6-phosphate <=> D-fructose-6-phosphate | cytosol | 5.3.1.8 | SDW01233.1 | -
D-glucose-6-phosphate aldose-ketose-isomerase | D-glucose-6-phosphate <=> D-fructose-6-phosphate | cytosol | 5.3.1.9 | SDX50053.1 | -
Amylomaltase (maltohexaose) | Maltose + Maltohexaose <=> Maltoheptaose + D-Glucose | cytosol | 2.4.1.25 | SDX42211.1 | -
L-Serine hydro-lyase (adding homocysteine) | Homocysteine + L-Serine <=> Cystathionine + H2O | cytosol | 4.2.1.22 | SDW06868.1 | -
Methyltransferase | S-Adenosyl-L-methionine + Tetrahydropteroyltri-L-glutamate => S-Adenosyl-homocysteine + 5-Methyltetrahydropteroyltri-L-glutamate + H+ | cytosol | 2.1.1.- | SDW48475.1 | -
diacylglycerol kinase (n-C14:1) | 1,2-Diacyl-sn-glycerol ditetradec-7-enoyl + ATP => 1,2-ditetradec-7-enoyl-sn-glycerol 3-phosphate + ADP | cytosol | 2.7.1.107 | SDX10469.1 | -
anteisoheptadecanoyl-Diacylglycerol kinase | 1,2-Dianteisoheptadecanoyl-sn-glycerol + ATP <=> 1,2-dianteisoheptadecanoyl-sn-glycerol 3-phosphate + ADP | cytosol | 2.7.1.107 | SDX10469.1 | -
anteisoheptadecanoyl-phosphatidate cytidylyltransferase | CTP + 1,2-dianteisoheptadecanoyl-sn-glycerol 3-phosphate => PPi + H+ + CDP-1,2-dianteisoheptadecanoylglycerol | cytosol | 2.7.7.41 | SDX48364.1 | -
anteisoheptadecanoyl-CDPdiacylglycerol-serine O-phosphatidyltransferase | CDP-1,2-dianteisoheptadecanoylglycerol + L-Serine => Dianteisoheptadecanoylphosphatidylserine + CMP + 2 H+ | cytosol | 2.7.8.8 | SDW23220.1 | -
anteisoheptadecanoyl-phosphatidylserine decarboxylase | 2 H+ + Dianteisoheptadecanoylphosphatidylserine => Dianteisoheptadecanoylphosphatidylethanolamine + CO2 | cytosol | 4.1.1.65 | SDX48342.1 | -
6-methyl-trans-oct-2-enoyl-ACP:NAD+ oxidoreductase (A-specific) | 6-methyl-trans-oct-2-enoyl-ACP + NADH + H+ => 6-methyl-octanoyl-ACP + NAD | cytosol | 1.3.1.0 | SDW82877.1 | -
NADH dehydrogenase (menaquinone-8 & 0 protons) | Menaquinone 8 + NADH + H+ => Menaquinol 8 + NAD | cytosol | 1.6.5.3 | SDX29123.1 | -
12-methyl-trans-tetra-dec-2-enoyl-ACP:NAD+ oxidoreductase (A-specific) | 12-methyl-trans-tetra-dec-2-enoyl-ACP + NADH + H+ => 12-methyl-tetra-decanoyl-ACP + NAD | cytosol | 1.3.1.0 | SDW82877.1 | -
dihydroorotic acid (menaquinone-8) | S-Dihydroorotate + Menaquinone 8 => Orotate + Menaquinol 8 | cytosol | 1.3.3.1 | SDX10502.1 | -
13-methyl-3-oxo-tetra-decanoyl-ACP:NADP+ oxidoreductase | 13-methyl-3-oxo-tetra-decanoyl-ACP + NADPH + H+ <=> 13-methyl-3-hydroxy-tetra-decanoyl-ACP + NADP | cytosol | 1.1.1.0 | SDW85899.1 or SDX03078.1 | -
UTP:pyruvate 2-O-phosphotransferase | UTP + Pyruvate => UDP + Phosphoenolpyruvate + H+ | cytosol | 2.7.1.40 | SDX39972.1 | -
ATP:L-selenomethione S-adenosyltransferase | Selenomethionine + H2O + ATP => Se-Adenosylselenomethionine + Phosphate + PPi + H+ | cytosol | 2.5.1.6 | SDW47929.1 | -
8-methyl-3-oxo-nonanoyl-ACP:NADP+ oxidoreductase | 8-methyl-3-oxo-nonanoyl-ACP + NADPH + H+ <=> 8-methyl-3-hydroxy-nonanoyl-ACP + NADP | cytosol | 1.1.1.0 | SDW85899.1 or SDX03078.1 | -
NAD kinase (dTTP) | TTP + NAD => dTDP + NADP + H+ | cytosol | 2.7.1.23 | SDW71006.1 | -
palmitoyl-lipoteichoic acid synthesis (n=24), linked, N-acetylglucosamine substituted | Palmitoyllipoteichoic acid (n=24), linked, unsubstituted + 24 UDP-N-acetylglucosamine <=> Palmitoyllipoteichoic acid (n=24), linked, N-acetyl-D-glucosamine + 24 UDP | cytosol | 2.7.8.- | SDW85196.1 | -
methionyl aminopeptidase | gly-pro-L + H2O => L-Proline + Glycine | cytosol | - | SDX60583.1 | -
phosphatidylglycerol phosphate phosphatase (n-C16:1) | Phosphatidylglycerophosphate dihexadec-9-enoyl + H2O => Phosphatidylglycerol dihexadec-9-enoyl + Phosphate + H+ | cytosol | 3.1.3.27 | SDX58468.1 | -
FACOAL150(anteiso) | fa4 + ATP + CoA => fa4coa + PPi + AMP | cytosol | 6.2.1.3 | SDX48971.1 | -
anteisopentadecanoyl-1-acylglycerol-3-phosphate O-acyltransferase | 1-anteisopentadecanoyl-sn-glycerol 3-phosphate + fa4coa => CoA + H+ + 1,2-dianteisopentadecanoyl-sn-glycerol 3-phosphate | cytosol | 2.3.1.51 | SDW10292.1 | -
anteisopentadecanoyl-phosphatidate cytidylyltransferase | 1,2-dianteisopentadecanoyl-sn-glycerol 3-phosphate + CTP => PPi + H+ + CDP-1,2-dianteisopentadecanoylglycerol | cytosol | 2.7.7.41 | SDX48364.1 | -
anteisopentadecanoyl-CDPdiacylglycerol-serine O-phosphatidyltransferase | CDP-1,2-dianteisopentadecanoylglycerol + L-Serine => Dianteisopentadecanoylphosphatidylserine + CMP + 2 H+ | cytosol | 2.7.8.8 | SDW23220.1 | -
anteisopentadecanoyl-phosphatidylserine decarboxylase | 2 H+ + Dianteisopentadecanoylphosphatidylserine => Dianteisopentadecanoylphosphatidylethanolamine + CO2 | cytosol | 4.1.1.65 | SDX48342.1 | -
anteisopentadecanoyl-Diacylglycerol kinase | 1,2-Dianteisopentadecanoyl-sn-glycerol + ATP <=> ADP + 1,2-dianteisopentadecanoyl-sn-glycerol 3-phosphate | cytosol | 2.7.1.107 | SDX10469.1 | -
isopentadecanoyl-Diacylglycerol kinase | 1,2-Diisopentadecanoyl-sn-glycerol + ATP <=> 1,2-diisopentadecanoyl-sn-glycerol 3-phosphate + ADP | cytosol | 2.7.1.107 | SDX10469.1 | -
isopentadecanoyl-phosphatidate cytidylyltransferase | CTP + 1,2-diisopentadecanoyl-sn-glycerol 3-phosphate => PPi + H+ + CDP-1,2-diisopentadecanoylglycerol | cytosol | 2.7.7.41 | SDX48364.1 | -
isopentadecanoyl-CDPdiacylglycerol-serine O-phosphatidyltransferase | CDP-1,2-diisopentadecanoylglycerol + L-Serine => CMP + 2 H+ + Diisopentadecanoylphosphatidylserine | cytosol | 2.7.8.8 | SDW23220.1 | -
isopentadecanoyl-phosphatidylserine decarboxylase | Diisopentadecanoylphosphatidylserine + 2 H+ => Diisopentadecanoylphosphatidylethanolamine + CO2 | cytosol | 4.1.1.65 | SDX48342.1 | -
anteisopentadecanoyl-lipoteichoic acid synthesis (n=24), linked, N-acetylglucosamine substituted | Anteisopentadecanoyllipoteichoic acid (n=24), linked, unsubstituted + 24 UDP-N-acetylglucosamine <=> Anteisopentadecanoyllipoteichoic acid (n=24), linked, N-acetyl-D-glucosamine + 24 UDP | cytosol | 2.7.8.- | SDW85196.1 | -
8-methyl-trans-dec-2-enoyl-ACP:NAD+ oxidoreductase (A-specific) | 8-methyl-trans-dec-2-enoyl-ACP + NADH + H+ => 8-methyl-decanoyl-ACP + NAD | cytosol | 1.3.1.0 | SDW82877.1 | -
diacylglycerol kinase (n-C18:1) | 1,2-Diacyl-sn-glycerol dioctadec-11-enoyl + ATP <=> 1,2-dioctadec-11-enoyl-sn-glycerol 3-phosphate + ADP | cytosol | 2.7.1.107 | SDX10469.1 | -
CDP-diacylglycerol synthetase (n-C18:1) | CTP + 1,2-dioctadec-11-enoyl-sn-glycerol 3-phosphate => CDP-1,2-dioctadec-11-enoylglycerol + PPi + H+ | cytosol | 2.7.7.41 | SDX48364.1 | -
Phosphatidylserine syntase (n-C18:1) | L-Serine + CDP-1,2-dioctadec-11-enoylglycerol => phosphatidylserine dioctadec-11-enoyl + CMP + 2 H+ | cytosol | 2.7.8.8 | SDW23220.1 | -
Phosphatidylserine decarboxylase (n-C18:1) | 2 H+ + phosphatidylserine dioctadec-11-enoyl => phosphatidylethanolamine dioctadec-11-enoyl + CO2 | cytosol | 4.1.1.65 | SDX48342.1 | -
diacylglycerol kinase (n-C16:0) | 1,2-Diacyl-sn-glycerol dihexadecanoyl + ATP => 1,2-dihexadecanoyl-sn-glycerol 3-phosphate + ADP | cytosol | 2.7.1.107 | SDX10469.1 | -
CDP-diacylglycerol synthetase (n-C16:0) | CTP + 1,2-dihexadecanoyl-sn-glycerol 3-phosphate => CDP-1,2-dihexadecanoylglycerol + PPi + H+ | cytosol | 2.7.7.41 | SDX48364.1 | -
Phosphatidylserine syntase (n-C16:0) | L-Serine + CDP-1,2-dihexadecanoylglycerol => CMP + 2 H+ + phosphatidylserine dihexadecanoyl | cytosol | 2.7.8.8 | SDW23220.1 | -
Phosphatidylserine decarboxylase (n-C16:0) | phosphatidylserine dihexadecanoyl + 2 H+ => phosphatidylethanolamine dihexadecanoyl + CO2 | cytosol | 4.1.1.65 | SDX48342.1 | -
14-methyl-trans-pentadec-2-enoyl-ACP:NAD+ oxidoreductase (A-specific) | 14-methyl-trans-pentadec-2-enoyl-ACP + NADH + H+ => 14-methyl-pentadecanoyl-ACP + NAD | cytosol | 1.3.1.0 | SDW82877.1 | -
4-methyl-3-oxo-pentanoyl-ACP:NADP+ oxidoreductase | 4-methyl-3-oxo-pentanoyl-ACP + NADPH + H+ <=> 4-methyl-3-hydroxy-pentanoyl-ACP + NADP | cytosol | 1.1.1.0 | SDW85899.1 or SDX03078.1 | -
13-methyl-trans-tetra-dec-2-enoyl-ACP:NAD+ oxidoreductase (A-specific) | 13-methyl-trans-tetra-dec-2-enoyl-ACP + NADH + H+ => 13-methyl-tetra-decanoyl-ACP + NAD | cytosol | 1.3.1.0 | SDW82877.1 | -
10-methyl-3-oxo-undecanoyl-ACP:NADP+ oxidoreductase | 10-methyl-3-oxo-undecanoyl-ACP + NADPH + H+ <=> 10-methyl-3-hydroxy-undecanoyl-ACP + NADP | cytosol | 1.1.1.0 | SDW85899.1 or SDX03078.1 | -
5-methyl-3-oxo-hexanoyl-ACP:NADP+ oxidoreductase | 5-methyl-3-oxo-hexanoyl-ACP + NADPH + H+ <=> NADP + 5-methyl-3-hydroxy-hexanoyl-ACP | cytosol | 1.1.1.0 | SDW85899.1 or SDX03078.1 | -
5-methyl-3-hydroxy-hexanoyl-ACP hydro-lyase | 5-methyl-3-hydroxy-hexanoyl-ACP <=> 5-methyl-trans-hex-2-enoyl-ACP + H2O | cytosol | 4.2.1.0 | SDW91149.1 | -
5-methyl-trans-hex-2-enoyl-ACP:NAD+ oxidoreductase (A-specific) | NADH + H+ + 5-methyl-trans-hex-2-enoyl-ACP => 5-methyl-hexanoyl-ACP + NAD | cytosol | 1.3.1.0 | SDW82877.1 | -
myo-Inositol-1-phosphate synthase | Inositol 1-phosphate <=> D-glucose-6-phosphate | cytosol | - | SDX58430.1 | -
10-methyl-trans-undec-2-enoyl-ACP:NAD+ oxidoreductase (A-specific) | 10-methyl-trans-undec-2-enoyl-ACP + NADH + H+ => 10-methyl-undecanoyl-ACP + NAD | cytosol | 1.3.1.0 | SDW82877.1 | -
6-methyl-trans-hept-2-enoyl-ACP:NAD+ oxidoreductase (A-specific) | 6-methyl-trans-hept-2-enoyl-ACP + NADH + H+ => 6-methyl-heptanoyl-ACP + NAD | cytosol | 1.3.1.0 | SDW82877.1 | -
guanylate kinase (GMP:dATP) | dATP + H+ + GMP <=> dADP + GDP | cytosol | - | SDX57105.1 | -
RNA transcription | => RNA transcription | cytosol | - | (SDX27814.1 or SDX27852.1) and SDW71346.1 and SDW37827.1 and (SDX50215.1 or SDX12499.1) and SDW11925.1 and (SDX27814.1 or SDX27852.1) and SDX18754.1 and SDW62964.1 | -
3-hydroxyacyl-[acyl-carrier-protein] dehydratase (n-C12:1) | (R)-3-hydroxy-cis-dodec-5-enoyl-[acyl-carrier protein] <=> trans-3-cis-5-dodecenoyl-[acyl-carrier protein] + H2O | cytosol | 4.2.1.61 | SDW91149.1 | -
murein D,D-carboxypeptidase (murein5p4p) (periplasm) | two linked disacharide pentapeptide and tetrapeptide murein units (uncrosslinked, middle of chain) + H2O <=> D-Alanine + two linked disacharide tetrapeptide murein units (uncrosslinked, middle of chain) | cytosol | 3.4.16.4 | SDX33287.1 | -
UDP-N-acetylmuramoyl-L-alanyl-D-gamma-glutamyl-meso-2,6-diaminopimelate-D-alanine L,D-carboxypeptidase | UDP-N-acetylmuramoyl-L-alanyl-D-gamma-glutamyl-meso-2,6-diaminopimelate-D-alanine + H2O <=> UDP-N-acetylmuramoyl-L-alanyl-D-gamma-glutamyl-meso-2-6-diaminopimelate + D-Alanine | cytosol | - | SDW35886.1 | -
murein D,D-carboxypeptidase (murein5px4p) (periplasm) | two disacharide linked murein units, pentapeptide crosslinked tetrapeptide (A2pm->D-ala) (middle of chain) + H2O <=> D-Alanine + two disacharide linked murein units, tetrapeptide corsslinked tetrapeptide (A2pm->D-ala) (middle of chain) | cytosol | 3.4.16.4 | SDX33287.1 | -
murein D,D-endopeptidase (murein4px4p) (periplasm) | two disacharide linked murein units, tetrapeptide corsslinked tetrapeptide (A2pm->D-ala) (middle of chain) + H2O <=> two linked disacharide tetrapeptide murein units (uncrosslinked, middle of chain) | cytosol | - | SDX33287.1 | -
(1R,2S)-1-hydroxybutane-1,2,4-tricarboxylate:NAD+ oxidoreductase (decarboxylating) | NAD + Homoisocitrate <=> Oxaloglutarate + NADH + H+ | cytosol | 1.1.1.155, 1.1.1.87 | SDX10716.1 | -
(1R,2S)-1-hydroxybutane-1,2,4-tricarboxylate:NAD+ oxidoreductase (decarboxylating) | H+ + Oxaloglutarate => CO2 + 2-Oxoadipate | cytosol | 1.1.1.87 | SDX10716.1 | -
Ferrocytochrome-c:oxygen oxidoreductase | 4 Cytochrome c2+ + O2 + 4 H+ => 4 Cytochrome c3+ + 2 H2O | cytosol | 1.7.2.1, 1.9.3.1 | SDW76176.1 or SDW76248.1 or SDW76288.1 or SDW76135.1 | -
Ferrocytochrome-c:hydrogen-peroxide oxidoreductase | H2O2 + 2 H+ + 2 Cytochrome c2+ <=> 2 H2O + 2 Cytochrome c3+ | cytosol | 1.11.1.5 | SDX63417.1 | -
7-methyl-3-oxo-octanoyl-ACP:NADP+ oxidoreductase | 7-methyl-3-oxo-octanoyl-ACP + NADPH + H+ <=> NADP + 7-methyl-3-hydroxy-octanoyl-ACP | cytosol | 1.1.1.0 | SDW85899.1 or SDX03078.1 | -
7-methyl-3-hydroxy-octanoyl-ACP hydro-lyase | 7-methyl-3-hydroxy-octanoyl-ACP <=> H2O + 7-methyl-trans-oct-2-enoyl-ACP | cytosol | 4.2.1.0 | SDW91149.1 | -
7-methyl-trans-oct-2-enoyl-ACP:NAD+ oxidoreductase (A-specific) | NADH + 7-methyl-trans-oct-2-enoyl-ACP + H+ => NAD + 7-methyl-octanoyl-ACP | cytosol | 1.3.1.0 | SDW82877.1 | -
aldehyde dehydrogenase (aminoacetaldehyde, NAD) | Aminoacetaldehyde + H2O + NAD => NADH + Glycine + 2 H+ | cytosol | - | SDX48465.1 | -
aminopeptidase | Ala-Leu + H2O => L-Leucine + L-Alanine | cytosol | 3.4.13.18 | SDX60583.1 | -
CTP:pyruvate 2-O-phosphotransferase | Pyruvate + CTP => Phosphoenolpyruvate + H+ + CDP | cytosol | 2.7.1.40 | SDX39972.1 | -